Pathway: C5-Branched dibasic acid metabolism - Escherichia coli O6:K15:H31 536 (UPEC)
KEGG pathway ecp00660
Organism: Escherichia coli O6:K15:H31 536 (UPEC) (Prokaryotes > Bacteria > Enterobacteria > Escherichia)
Projected from a reference pathway through KEGG orthologs, so not all of it need apply to this organism.
Class: Metabolism > Carbohydrate metabolism

Isoleucine biosynthesis, pyruvate => 2-oxobutanoate (module M00535, partly present)
Step 1: Pyruvate => (R)-2-Methylmalate. Reaction R07399. No gene is listed for this step.
Step 2: (R)-2-Methylmalate <=> 2-Methylmaleate. (R)-2-Methylmalate <=> 2-Methylmaleate + H2O (R03896, EC 4.2.1.35). Catalysed by 3-isopropylmalate/(R)-2-methylmalate dehydratase large subunit: ECP_0074; 3-isopropylmalate/(R)-2-methylmalate dehydratase small subunit: ECP_0073.
Step 3: 2-Methylmaleate <=> D-erythro-3-Methylmalate. 2-Methylmaleate + H2O <=> D-erythro-3-Methylmalate (R03898, EC 4.2.1.35). Catalysed by 3-isopropylmalate/(R)-2-methylmalate dehydratase large subunit: ECP_0074; 3-isopropylmalate/(R)-2-methylmalate dehydratase small subunit: ECP_0073.
Step 4: D-erythro-3-Methylmalate <=> 2-Oxobutanoate. 2-Oxobutanoate + CO2 + NADH + H+ <=> D-erythro-3-Methylmalate + NAD+ (R00994, EC 1.1.1.85). Catalysed by 3-isopropylmalate dehydrogenase: ECP_0075.

Further reactions
  Pyruvate => (S)-2-Acetolactate. (S)-2-Acetolactate + CO2 <=> 2 Pyruvate (R00226, EC 2.2.1.6). Catalysed by acetolactate synthase I/II/III large subunit: ECP_0079, ECP_3878, ECP_3962; acetolactate synthase I/III small subunit: ECP_0080, ECP_3877.
  Itaconate <=> Itaconyl-CoA. ATP + Itaconate + CoA <=> ADP + Orthophosphate + Itaconyl-CoA (R02404, EC 6.2.1.5). Catalysed by succinyl-CoA synthetase alpha subunit: ECP_0740, ECP_4278; succinyl-CoA synthetase beta subunit: ECP_0739, ECP_4277.
